One subsystem of 1206734.4 (emmamglass/ProbioticsAndWomensHealth), a genome-scale metabolic model of Nocardia paucivorans NBRC 100373: 23 reactions and 48 genes.
The model file names no subsystems; reactions are grouped by the subsystem or pathway that their identifiers have in BiGG, VMH, KEGG or MetaCyc, so a group may be only a fragment of its pathway.
The model names genes by KEGG entries, such as sted:SPTER_16400. These are probably homologs, not this organism's own genes.

reaction | equation | compartment | EC | gene rule | PMID
2-Oxosuccinamate amidohydrolase | 2-Oxosuccinamate + H2O <=> Oxaloacetate + NH3 | cytosol | 3.5.1.-, 3.5.1.3 | sted:SPTER_16400 or hgn:E6W36_08880 | -
2-oxoglutarate-glutamate aminotransferase | 2-Oxoglutarate + L-Aspartate <=> L-Glutamate + Oxaloacetate | cytosol | 2.6.1.1 | tts:Ththe16_0341 or pmut:DPM13_18890 | -
L-Glutamate:NAD+ oxidoreductase (deaminating) | H2O + NAD + L-Glutamate <=> NADH + NH3 + 2-Oxoglutarate + H+ | cytosol | 1.4.1.2, 1.4.1.3, 1.4.1.4 | ncy:NOCYR_1380 or ncy:NOCYR_1317 | -
2-Oxoglutaramate amidohydrolase | 2-Oxoglutaramate + H2O <=> NH3 + 2-Oxoglutarate | cytosol | 3.5.1.-, 3.5.1.111, 3.5.1.3 | sted:SPTER_16400 or hgn:E6W36_08880 | -
GOGAT | NADP + 2 L-Glutamate <=> NADPH + 2-Oxoglutarate + L-Glutamine + H+ | cytosol | 1.4.1.13 | fno:Fnod_1736 or nfa:NFA_960 or ncy:NOCYR_0047 or the:GQS_09215 or ppw:PputW619_0391 or din:Selin_1387 | -
Glutamate Dehydrogenase 2 | H2O + NADP + L-Glutamate <=> NADPH + NH3 + 2-Oxoglutarate + H+ | cytosol | 1.4.1.3, 1.4.1.4 | fno:Fnod_1736 or nfa:NFA_960 or ncy:NOCYR_0047 or the:GQS_09215 or nfr:ERS450000_05341 or ppw:PputW619_0391 or din:Selin_1387 | -
ALT | 2-Oxoglutarate + L-Alanine <=> Pyruvate + L-Glutamate | cytosol | 2.6.1.2 | nfa:NFA_54270 or nad:NCTC11293_04615 | -
L-Alanine:NAD+ oxidoreductase (deaminating) | H2O + NAD + L-Alanine <=> NADH + NH3 + Pyruvate + H+ | cytosol | 1.4.1.1 | nsr:NS506_03094 | -
Glucosamine--Fructose-6-Phosphate Aminotransferase (Isomerizing) | L-Glutamine + D-fructose-6-phosphate <=> D-Glucosamine phosphate + L-Glutamate | cytosol | 2.6.1.16 | ncy:NOCYR_0927 or plan:A1s21148_05865 | -
Glutamate-Ammonia Ligase | ATP + NH3 + L-Glutamate => ADP + Phosphate + L-Glutamine + H+ | cytosol | 6.3.1.2 | ncy:NOCYR_1727 or nfa:NFA_16670 | -
GLUN | H2O + L-Glutamine => NH3 + L-Glutamate | cytosol | 3.5.1.2, 3.5.1.38, 6.3.5.4 | kfv:AS188_06165 or nfa:NFA_36200 or fsy:FsymDg_3316 or haxi:HAALTHF_04080n or ncy:NOCYR_3508 | -
(S)-1-Pyrroline-5-Carboxylate:Nadp+ Oxidoreductase | 1-Pyrroline-5-carboxylate + 2 H2O + NADP <=> NADPH + L-Glutamate + H+ | cytosol | 1.5.1.12 | slw:BRW62_04035 or nfr:ERS450000_05180 | -
1-Pyrroline-5-Carboxylate Dehydrogenase | 2 H2O + NAD + 1-Pyrroline-5-carboxylate <=> NADH + L-Glutamate + H+ | cytosol | 1.5.1.12 | slw:BRW62_04035 or nfr:ERS450000_05180 | -
Gaba Transaminase | 2-Oxoglutarate + GABA <=> L-Glutamate + 4-Oxobutanoate | cytosol | 2.6.1.19 | ncy:NOCYR_3763 | -
GLUDC | L-Glutamate + H+ => CO2 + GABA | cytosol | 4.1.1.15 | noz:DMB37_24045 | -
Succinate-Semialdehyde Dehydrogenase (Nad(P)+) | NADP + 4-Oxobutanoate + H2O <=> NADPH + Succinate + 2 H+ | cytosol | 1.2.1.16, 1.2.1.79 | mtem:GCE86_20185 or noz:DMB37_16505 or psuu:Psuf_046540 or ncy:NOCYR_2365 or ncy:NOCYR_3221 or halp:DOS48_07970 or ntp:CRH09_25830 or nfa:NFA_45120 or nah:F5544_04785 | -
Succinate-semialdehyde dehydrogenase | H2O + NAD + 4-Oxobutanoate <=> NADH + Succinate + 2 H+ | cytosol | 1.2.1.16, 1.2.1.24 | mtem:GCE86_20185 or noz:DMB37_16505 or psuu:Psuf_046540 or ncy:NOCYR_2365 or ncy:NOCYR_3221 or halp:DOS48_07970 or ntp:CRH09_25830 or nfa:NFA_45120 or nah:F5544_04785 | -
AS | H2O + ATP + L-Aspartate + L-Glutamine => PPi + AMP + L-Glutamate + 2 H+ + L-Asparagine | cytosol | 6.3.5.4 | nfa:NFA_17070 | -
ASNN | L-Asparagine + H2O => NH3 + L-Aspartate | cytosol | 3.5.1.1, 3.5.1.38 | slau:SLA_1544 or cmp:Cha6605_5076 | -
ARGSS | ATP + L-Aspartate + Citrulline => PPi + AMP + 2 H+ + L-Argininosuccinate | cytosol | 6.3.4.5 | nfa:NFA_19620 | -
2-(Nomega-L-arginino)succinate arginine-lyase (fumarate-forming) | L-Argininosuccinate <=> L-Arginine + Fumarate | cytosol | 4.3.2.1 | nah:F5544_16770 or cbol:CGC65_22565 | -
L-Aspartate ammonia-lyase | L-Aspartate <=> NH3 + Fumarate | cytosol | 3.5.1.38, 4.3.1.1 | nev:NTE_00759 or ial:IALB_2646 | -
L-ASPARTATE-OXIDASE-RXN | H2O + O2 + L-Aspartate => NH3 + H2O2 + Oxaloacetate | cytosol | 1.4.3.16, 1.4.3.2 | ncy:NOCYR_1969 or nad:NCTC11293_06026 | -

Genes: mtem:GCE86_20185, noz:DMB37_16505, psuu:Psuf_046540, ncy:NOCYR_2365, ncy:NOCYR_3221, halp:DOS48_07970, ntp:CRH09_25830, nfa:NFA_45120, nah:F5544_04785, sted:SPTER_16400, hgn:E6W36_08880, ncy:NOCYR_1380, ncy:NOCYR_1317, fno:Fnod_1736, nfa:NFA_960, ncy:NOCYR_0047, the:GQS_09215, ppw:PputW619_0391, din:Selin_1387, nfr:ERS450000_05341, nah:F5544_16770, cbol:CGC65_22565, kfv:AS188_06165, nfa:NFA_36200, fsy:FsymDg_3316, haxi:HAALTHF_04080n, ncy:NOCYR_3508, nfa:NFA_19620, ncy:NOCYR_0927, plan:A1s21148_05865, tts:Ththe16_0341, pmut:DPM13_18890, nsr:NS506_03094, slau:SLA_1544, cmp:Cha6605_5076, ncy:NOCYR_1727, nfa:NFA_16670, nev:NTE_00759, ial:IALB_2646, slw:BRW62_04035, nfr:ERS450000_05180, nfa:NFA_54270, nad:NCTC11293_04615, ncy:NOCYR_1969, nad:NCTC11293_06026, ncy:NOCYR_3763, noz:DMB37_24045, nfa:NFA_17070

Subsystem: Alanine, aspartate and glutamate metabolism